One subsystem of SA_USA300_FPR3757 (anauntaroiu/data-integration-project), a genome-scale metabolic model of Staphylococcus aureus subsp. aureus USA300: 70 reactions and 31 genes.
The model file names no subsystems; reactions are grouped by the subsystem or pathway that their identifiers have in BiGG, VMH, KEGG or MetaCyc, so a group may be only a fragment of its pathway.

- Adenosine + H+ + Phosphate ⇌ Adenine + alpha-D-Ribose 1-phosphate in the cytoplasm. purine-nucleoside phosphorylase (Adenosine) (EC 2.4.2.1), encoded by SAUSA300_0138 or SAUSA300_2091.
- Adenine + 5-Phospho-alpha-D-ribose 1-diphosphate → AMP + Diphosphate in the cytoplasm. adenine phosphoribosyltransferase (EC 2.4.2.7, 2.4.2.8), encoded by SAUSA300_1591.
- Deoxyadenosine + H+ + Phosphate ⇌ 2-Deoxy-D-ribose 1-phosphate + Adenine in the cytoplasm. purine-nucleoside phosphorylase (Deoxyadenosine) (EC 2.4.2.1), encoded by SAUSA300_0138 or SAUSA300_2091.
- Deoxyguanosine + H+ + Phosphate ⇌ 2-Deoxy-D-ribose 1-phosphate + Guanine in the cytoplasm. purine-nucleoside phosphorylase (Deoxyguanosine) (EC 2.4.2.1, 2.4.2.4), encoded by SAUSA300_0138 or SAUSA300_2091.
- Deoxyuridine + H+ + Phosphate ⇌ 2-Deoxy-D-ribose 1-phosphate + Uracil in the cytoplasm. deoxyuridine phosphorylase (EC 2.4.2.1, 2.4.2.2, 2.4.2.3), encoded by SAUSA300_2089 or (SAUSA300_0138 or SAUSA300_2091).
- Deoxyinosine + H+ + Phosphate ⇌ 2-Deoxy-D-ribose 1-phosphate + Hypoxanthine in the cytoplasm. purine-nucleoside phosphorylase (Deoxyinosine) (EC 2.4.2.1, 2.4.2.4), encoded by SAUSA300_0138 or SAUSA300_2091.
- Phosphate + Thymidine ⇌ 2-Deoxy-D-ribose 1-phosphate + Thymine in the cytoplasm. thymidine phosphorylase (EC 2.4.2.2, 2.4.2.4), encoded by SAUSA300_2089.
- H+ + Inosine + Phosphate ⇌ Hypoxanthine + alpha-D-Ribose 1-phosphate in the cytoplasm. purine-nucleoside phosphorylase (Inosine) (EC 2.4.2.1, 2.4.2.15), encoded by SAUSA300_0138 or SAUSA300_2091.
- Hypoxanthine + 5-Phospho-alpha-D-ribose 1-diphosphate → IMP + Diphosphate in the cytoplasm. hypoxanthine phosphoribosyltransferase (Hypoxanthine) (EC 2.4.2.8), encoded by SAUSA300_0488.
- H+ + Phosphate + Xanthosine ⇌ alpha-D-Ribose 1-phosphate + Xanthine in the cytoplasm. purine-nucleoside phosphorylase (Xanthosine) (EC 2.4.2.-, 2.4.2.1), encoded by SAUSA300_0138 or SAUSA300_2091.
- 5-Phospho-alpha-D-ribose 1-diphosphate + Xanthine → Diphosphate + Xanthosine 5'-phosphate in the cytoplasm. xanthine phosphoribosyltransferase (EC 2.4.2.22, 2.4.2.8), encoded by SAUSA300_0488 or SAUSA300_0386.
- 5-Phospho-alpha-D-ribose 1-diphosphate + Uracil → Diphosphate + UMP in the cytoplasm. uracil phosphoribosyltransferase (EC 2.4.2.9), encoded by SAUSA300_1091 or SAUSA300_2066.
- ATP + UMP ⇌ ADP + UDP in the cytoplasm. UMP kinase (EC 2.7.4.14, 2.7.4.22, 2.7.4.4), encoded by SAUSA300_1151 or SAUSA300_1367.
- Guanine + 5-Phospho-alpha-D-ribose 1-diphosphate → GMP + Diphosphate in the cytoplasm. guanine phosphoribosyltransferase (EC 2.4.2.22, 2.4.2.7, 2.4.2.8), encoded by SAUSA300_0488 or SAUSA300_1591.
- ATP + GMP ⇌ ADP + GDP in the cytoplasm. guanylate kinase (GMP:ATP) (EC 2.7.4.8), encoded by SAUSA300_1102.
- ATP + CMP ⇌ ADP + CDP in the cytoplasm. cytidylate kinase (CMP) (EC 2.7.4.14, 2.7.4.25), encoded by SAUSA300_1367.
- ATP + CDP ⇌ ADP + CTP in the cytoplasm. nucleoside-diphosphate kinase (ATP:CDP) (EC 2.7.4.6), encoded by SAUSA300_1358.
- CTP + Reduced thioredoxin → dCTP + H2O + Oxidized thioredoxin in the cytoplasm. ribonucleoside-triphosphate reductase (CTP) (EC 1.17.4.2), encoded by SAUSA300_2551.
- ATP + dCDP ⇌ ADP + dCTP in the cytoplasm. nucleoside-diphosphate kinase (ATP:dCDP) (EC 2.7.4.6), encoded by SAUSA300_1358.
- CDP + Reduced thioredoxin → dCDP + H2O + Oxidized thioredoxin in the cytoplasm. ribonucleoside-diphosphate reductase (CDP) (EC 1.17.4.1), encoded by SAUSA300_0716 and SAUSA300_0717 and SAUSA300_0715.
- ATP + dCMP ⇌ ADP + dCDP in the cytoplasm. cytidylate kinase (dCMP) (EC 2.7.4.13, 2.7.4.14, 2.7.4.25), encoded by SAUSA300_1367.
- ADP + Reduced thioredoxin → dADP + H2O + Oxidized thioredoxin in the cytoplasm. ribonucleoside-diphosphate reductase (ADP) (EC 1.17.4.1), encoded by SAUSA300_0716 and SAUSA300_0717 and SAUSA300_0715.
- ATP + dAMP ⇌ ADP + dADP in the cytoplasm. deoxyadenylate kinase (EC 2.7.4.11, 2.7.4.13, 2.7.4.3), encoded by SAUSA300_2183.
- ATP + dADP ⇌ ADP + dATP in the cytoplasm. nucleoside-diphosphate kinase (ATP:dADP) (EC 2.7.4.6), encoded by SAUSA300_1358.
- AMP + ATP ⇌ 2 ADP in the cytoplasm. adenylate kinase (EC 2.7.4.3), encoded by SAUSA300_2183.
- 2',3'-cyclic GMP + H2O → 3'-GMP in the cytoplasm. 2',3'-cyclic-nucleotide phosphodiesterase (GMP) (periplasm) (EC 3.1.4.16), encoded by SAUSA300_0147 or SAUSA300_0925.
- 2',3'-cyclic UMP + H2O → 3'-UMP in the cytoplasm. 2',3'-cyclic-nucleotide phosphodiesterase (UMP) (periplasm) (EC 3.1.4.16), encoded by SAUSA300_0147 or SAUSA300_0925.
- ATP → cAMP + Diphosphate in the cytoplasm. adenylate cyclase (EC 4.6.1.1), encoded by SAUSA300_0905.
- CMP + H2O → Cytidine + H+ + Phosphate in the cytoplasm. 5'-nucleotidase (CMP) (EC 3.1.3.5, 3.1.3.91), no gene assigned.
- Cytidine + H2O + H+ → Ammonium + Uridine in the cytoplasm. cytidine deaminase (EC 3.5.4.5), encoded by SAUSA300_1528.
- GTP + Uridine → GDP + UMP in the cytoplasm. uridine kinase (GTP:Uridine) (EC 2.7.1.48), encoded by SAUSA300_1568.
- ATP + Uridine → ADP + UMP in the cytoplasm. uridine kinase (ATP:Uridine) (EC 2.7.1.213, 2.7.1.48), encoded by SAUSA300_1568.
- H+ + Phosphate + Uridine → alpha-D-Ribose 1-phosphate + Uracil in the cytoplasm. pyrimidine-nucleoside phosphorylase (uracil) (EC 2.4.2.2, 2.4.2.3), encoded by SAUSA300_2089.
- ATP + Cytidine → ADP + CMP in the cytoplasm. cytidine kinase (ATP) (EC 2.7.1.213, 2.7.1.48), encoded by SAUSA300_1568.
- Cytidine + GTP → CMP + GDP in the cytoplasm. cytidine kinase (GTP) (EC 2.7.1.213, 2.7.1.48), encoded by SAUSA300_1568.
- ATP + Reduced thioredoxin → dATP + H2O + Oxidized thioredoxin in the cytoplasm. ribonucleoside-triphosphate reductase (ATP) (EC 1.17.4.2), encoded by SAUSA300_2551.
- GTP + Reduced thioredoxin → dGTP + H2O + Oxidized thioredoxin in the cytoplasm. ribonucleoside-triphosphate reductase (GTP) (EC 1.17.4.2), encoded by SAUSA300_2551. Closed in the default model.
- ATP + dGDP ⇌ ADP + dGTP in the cytoplasm. nucleoside-diphosphate kinase (ATP:dGDP) (EC 2.7.4.6), encoded by SAUSA300_1358.
- dGTP + H2O → dGMP + Diphosphate in the cytoplasm. Nucleoside triphosphate pyrophosphorylase (dgtp) (EC 3.6.1.-, 3.6.1.19, 3.6.1.9), encoded by None.
- ATP + dGMP ⇌ ADP + dGDP in the cytoplasm. deoxyguanylate kinase (dGMP:ATP) (EC 2.7.4.12, 2.7.4.13, 2.7.4.8), encoded by SAUSA300_1102.
- ATP + GDP ⇌ ADP + GTP in the cytoplasm. nucleoside-diphosphate kinase (ATP:GDP) (EC 2.7.4.6), encoded by SAUSA300_1358.
- ATP + UDP ⇌ ADP + UTP in the cytoplasm. nucleoside-diphosphate kinase (ATP:UDP) (EC 2.7.4.6), encoded by SAUSA300_1358.
- Reduced thioredoxin + UTP → dUTP + H2O + Oxidized thioredoxin in the cytoplasm. ribonucleoside-triphosphate reductase (UTP) (EC 1.17.4.2), encoded by SAUSA300_2551.
- ATP + dUDP ⇌ ADP + dUTP in the cytoplasm. nucleoside-diphosphate kinase (ATP:dUDP) (EC 2.7.4.6), encoded by SAUSA300_1358.
- dUTP + H2O → dUMP + Diphosphate in the cytoplasm. dUTP diphosphatase (EC 3.6.1.-, 3.6.1.23, 3.6.1.9), encoded by None.
- dUMP + 5,10-Methylenetetrahydrofolate → 7,8-Dihydrofolate + dTMP in the cytoplasm. thymidylate synthase (EC 2.1.1.45), encoded by SAUSA300_1320.
- ATP + dTMP ⇌ ADP + dTDP in the cytoplasm. dTMP kinase (EC 2.7.4.12, 2.7.4.13, 2.7.4.9), encoded by SAUSA300_0459.
- ATP + dTDP ⇌ ADP + dTTP in the cytoplasm. nucleoside-diphosphate kinase (ATP:dTDP) (EC 2.7.4.6), encoded by SAUSA300_1358.
- ATP + dUMP → ADP + dUDP in the cytoplasm. uridylate kinase (dUMP) (EC 2.7.4.13, 2.7.4.4, 2.7.4.9), encoded by SAUSA300_0459 or SAUSA300_1151.
- dUMP + H2O → Deoxyuridine + H+ + Phosphate in the cytoplasm. 5'-nucleotidase (dUMP) (EC 3.1.3.5, 3.1.3.89), encoded by SAUSA300_0025 or SAUSA300_2073.
- ATP + Deoxyuridine → ADP + dUMP in the cytoplasm. deoxyuridine kinase (ATP:Deoxyuridine) (EC 2.7.1.145, 2.7.1.21), encoded by SAUSA300_2073.
- H2O + UTP → Diphosphate + UMP in the cytoplasm. Nucleoside triphosphate pyrophosphorylase (utp) (EC 3.6.1.8, 3.6.1.9), encoded by None.
- dAMP + H2O → Deoxyadenosine + H+ + Phosphate in the cytoplasm. 5'-nucleotidase (dAMP) (EC 3.1.3.5, 3.1.3.89), no gene assigned.
- 2',3'-Cyclic AMP + H2O → 3'-AMP in the cytoplasm. 2',3'-cyclic-nucleotide phosphodiesterase (AMP) (periplasm) (EC 3.1.4.16), encoded by SAUSA300_0147 or SAUSA300_0925.
- Guanosine + H+ + Phosphate → Guanine + alpha-D-Ribose 1-phosphate in the cytoplasm. purine-nucleoside phosphorylase (Guanosine) (EC 2.4.2.1, 2.4.2.15), encoded by SAUSA300_0138 or SAUSA300_2091.
- Deoxycytidine + H2O + H+ → Deoxyuridine + Ammonium in the cytoplasm. deoxycytidine deaminase (EC 3.5.4.5), encoded by SAUSA300_1528.
- ATP + Thymidine → ADP + dTMP in the cytoplasm. thymidine kinase (ATP:thymidine) (EC 2.7.1.145, 2.7.1.21), encoded by SAUSA300_2073.
- H2O + Xanthosine → D-Ribose + Xanthine in the cytoplasm. Xanthosine hydrolase (EC 3.2.2.1), encoded by SAUSA300_2234 or SAUSA300_0237.
- ATP + Nicotinate D-ribonucleotide ⇌ Deamino-NAD+ + Diphosphate in the cytoplasm. nicotinate-nucleotide adenylyltransferase (EC 2.7.7.1, 2.7.7.18), encoded by SAUSA300_1553.
- 2',3'-cyclic CMP + H2O → 3'-CMP in the cytoplasm. 2',3'-cyclic-nucleotide phosphodiesterase (CMP) (periplasm) (EC 3.1.4.16), encoded by SAUSA300_0147 or SAUSA300_0925.
- Reduced thioredoxin + UDP → dUDP + H2O + Oxidized thioredoxin in the cytoplasm. ribonucleoside-diphosphate reductase (UDP) (EC 1.17.4.1), encoded by SAUSA300_0716 and SAUSA300_0717 and SAUSA300_0715.
- ADPribose + H2O → AMP + alpha-D-Ribose 5-phosphate in the cytoplasm. ADPribose diphosphatase (EC 3.6.1.13), encoded by SAUSA300_1449.
- GDP + Reduced thioredoxin → dGDP + H2O + Oxidized thioredoxin in the cytoplasm. ribonucleoside-diphosphate reductase (GDP) (EC 1.17.4.1), encoded by SAUSA300_0716 and SAUSA300_0717 and SAUSA300_0715.
- H2O + ITP → IMP + Diphosphate in the cytoplasm. Nucleoside triphosphate pyrophosphorylase (itp) (EC 3.6.1.-, 3.6.1.8, 3.6.1.9), encoded by None.
- GTP + H2O → GMP + Diphosphate in the cytoplasm. Nucleoside triphosphate pyrophosphorylase (gtp) (EC 3.6.1.-, 3.6.1.8, 3.6.1.9), encoded by None.
- dITP + H2O → dIMP + Diphosphate in the cytoplasm. Nucleoside triphosphate pyrophosphorylase (ditp) (EC 3.6.1.-, 3.6.1.66), encoded by None.
- H2O + XTP → Diphosphate + Xanthosine 5'-phosphate in the cytoplasm. Nucleoside triphosphate pyrophosphorylase (xtp) (EC 3.6.1.-, 3.6.1.66), encoded by None.
- Adenosine + H2O + H+ → Inosine + Ammonium in the cytoplasm. Adenosine deaminase (EC 3.5.4.4), no gene assigned.
- H2O + Inosine → Hypoxanthine + D-Ribose in the cytoplasm. Inosine hydrolase (EC 3.2.2.1, 3.2.2.2, 3.2.2.8), encoded by SAUSA300_2234 or SAUSA300_0237.
- 3'-GMP + H2O → Guanosine + Phosphate in the periplasm. 3'-nucleotidase (GMP) (periplasm) (EC 3.1.3.6), no gene assigned.

Genes: SAUSA300_0138, SAUSA300_2091, SAUSA300_1358, SAUSA300_1367, SAUSA300_0716, SAUSA300_0717, SAUSA300_0715, SAUSA300_2183, SAUSA300_1320, SAUSA300_0147, SAUSA300_0925, SAUSA300_1568, SAUSA300_0488, SAUSA300_0386, SAUSA300_1102, SAUSA300_1591, SAUSA300_2073, SAUSA300_1091, SAUSA300_2066, SAUSA300_1528, SAUSA300_0905, SAUSA300_0459, SAUSA300_1151, SAUSA300_2089, SAUSA300_2551, SAUSA300_2234, SAUSA300_0237, SAUSA300_0025, SAUSA300_1553, SAUSA300_1449, None

Subsystem: Nucleotide Salvage Pathway